Nucleotide salvage pathway in Eubacterium desmolans ATCC 43058
Subsystem of AGORA 1.03 Eubacterium desmolans ATCC 43058, a genome-scale metabolic model of Eubacterium desmolans ATCC 43058. It holds 4 reactions and 4 genes.

1. Adenine Phosphoribosyltransferase, EC 2.4.2.7, 2.4.2.8
   Adenine + 5-Phospho-alpha-D-ribose 1-diphosphate -> AMP + Diphosphate  (cytosol)
   Genes: g.241166.CDS.2380

2. Guanine Phosphoribosyltransferase, EC 2.4.2.22, 2.4.2.7, 2.4.2.8
   Guanine + 5-Phospho-alpha-D-ribose 1-diphosphate -> GMP + Diphosphate  (cytosol)
   Genes: g.241166.CDS.920

3. Hypoxanthine Phosphoribosyltransferase (Hypoxanthine), EC 2.4.2.8
   Hypoxanthine + 5-Phospho-alpha-D-ribose 1-diphosphate -> IMP + Diphosphate  (cytosol)
   Genes: g.241166.CDS.920

4. uracil phosphoribosyltransferase, EC 2.4.2.9
   5-Phospho-alpha-D-ribose 1-diphosphate + uracil -> Diphosphate + UMP  (cytosol)
   Genes: (g.241166.CDS.1019 or g.241166.CDS.746) and g.241166.CDS.746